Model Exported from COBRA Toolbox (emilpaulitz/PCM): MetaCyc:L-tyrosine biosynthesis II
Organism: an organism or community that the file does not name
7 reactions and 4 genes.

1. L-arogenate:NADP+ oxidoreductase, EC 1.3.1.78
   NADP+ + Arogenate + 0.111778 prot_G00132 -> NADPH + L-Tyrosine + CO2, carbon dioxide  (chloroplast)
   Genes: ATJea_1G24510

2. Chorismate pyruvatemutase, EC 5.4.99.5
   Chorismate + 2.44384e-05 prot_G00667 -> Prephenate  (chloroplast)
   Genes: ATJea_3G38050

3. Chorismate pyruvatemutase (reversible), EC 5.4.99.5
   Prephenate + 9.50122e-05 prot_G00667 -> Chorismate  (chloroplast)
   Genes: ATJea_3G38050

4. L-arogenate:2-oxoglutarate aminotransferase (reversible), EC 2.6.1.57, 2.6.1.78
   Aspartate + Prephenate + 0.217949 prot_Q9SIE1 -> Oxaloacetate + Arogenate  (chloroplast)
   Genes: At2g22250
   Note: Imported from aragem model, gpr from Uniprot

5. L-arogenate:2-oxoglutarate aminotransferase, EC 2.6.1.57, 2.6.1.78
   Oxaloacetate + Arogenate + 0.0283333 prot_Q9SIE1 -> Aspartate + Prephenate  (chloroplast)
   Genes: At2g22250
   Note: Imported from aragem model, gpr from Uniprot

6. L-arogenate:2-oxoglutarate aminotransferase (reversible), EC 2.6.1.79
   Glutamate + Prephenate + 0.196343 prot_G00540 -> alpha-Ketoglutarate, 2-Oxoglutarate + Arogenate  (chloroplast)
   Genes: ATJea_2G21950

7. L-arogenate:2-oxoglutarate aminotransferase, EC 2.6.1.79
   alpha-Ketoglutarate, 2-Oxoglutarate + Arogenate + 0.0589028 prot_G00540 -> Glutamate + Prephenate  (chloroplast)
   Genes: ATJea_2G21950